SRR9220197.asm1 (Gibbons-Lab/2021_microbiome_course_data): Reactions with no subsystem
Organism: an organism or community that the file does not name
46 reactions and 29 genes.

1. Aryl alcohol dehydrogenase (AALDH)
   Nicotinamide adenine dinucleotide - reduced + Phenylacetaldehyde <-> Nicotinamide adenine dinucleotide + Phenylethyl alcohol  (cytosol)
   Genes: k141_21_188

2. Acetyl diaminopimelate deacetylase (ADPDS)
   N6 Acetyl LL 2 6 diaminoheptanedioate + H2O + H+ -> LL-2,6-Diaminoheptanedioate + Acetate  (cytosol)
   Genes: k141_49_20

3. Metb1 (rev) (METB2)
   O Acetyl L homoserine + L-Cysteine <-> Acetate + L-Cystathionine + H+  (cytosol)
   Genes: k141_21_529

4. Phosphomethylpyrimidine synthase (AHMMPS2)
   5-amino-1-(5-phospho-D-ribosyl)imidazole + S-Adenosyl-L-methionine -> 4-Amino-2-methyl-5-phosphomethylpyrimidine + Carbon monoxide + 5'-Deoxyadenosine + Formate + H+ + L-Methionine  (cytosol)
   Genes: k141_21_230

5. 4-amino-5-hydroxymethyl-2-methylpyrimidine 5-phosphotransferase (ATP) (AHMMPDPT)
   4-Amino-2-methyl-5-phosphomethylpyrimidine + ATP -> 2-Methyl-4-amino-5-hydroxymethylpyrimidine diphosphate + ADP + H+  (cytosol)

6. Biomass reaction (Growth)
   0.000223 10-Formyltetrahydrofolate + 0.513689 L-Alanine + 0.000223 S-Adenosyl-L-methionine + 0.295792 L-Arginine + 0.241055 L-Asparagine + 0.241055 L-Aspartate + 54.1248 ATP + 0.005205 Calcium + 0.005205 Chloride + 0.000576 Coenzyme A + 0.0001 Co2+ + 0.133508 CTP + 0.000709 Copper + 0.09158 L-Cysteine + 0.026166 DATP + 0.027017 DCTP + 0.027017 DGTP + 0.026166 DTTP + 0.000223 Flavin adenine dinucleotide oxidized + 0.006715 Fe2+ + 0.007808 Iron (Fe3+) + 0.26316 L-Glutamine + 0.26316 L-Glutamate + 0.612638 Glycine + 0.215096 GTP + 48.6015 H2O + 0.094738 L-Histidine + 0.290529 L-Isoleucine + 0.195193 Potassium + 0.450531 L-Leucine + 0.343161 L-Lysine + 0.153686 L-Methionine + 0.008675 Magnesium + 0.000223 5,10-Methylenetetrahydrofolate + 0.000691 Manganese + 0.0001 Menaquinol 8 + 0.001831 Nicotinamide adenine dinucleotide + 0.000447 Nicotinamide adenine dinucleotide phosphate + 0.185265 L-Phenylalanine + 0.221055 L-Proline + 0.000223 Pyridoxal 5'-phosphate + 0.000223 Riboflavin C17H20N4O6 + 0.215792 L-Serine + 0.004338 Sulfate + 0.000223 5,6,7,8-Tetrahydrofolate + 0.000223 Thiamine diphosphate + 0.253687 L-Threonine + 0.056843 L-Tryptophan + 0.137896 L-Tyrosine + 0.1 Undecaprenyl-diphospho-N-acetylmuramoyl-(N-acetylglucosamine)-L-ala-D-glu-meso-2,6-diaminopimeloyl-D-ala-D-ala + 0.144104 UTP + 0.423162 L-Valine + 0.000341 Zinc -> 53.95 ADP + 53.95 H+ + 53.9457 Phosphate + 0.773903 Diphosphate  (cytosol)

7. Phosphoribosylaminoimidazole carboxylase (AIRCra)
   5-amino-1-(5-phospho-D-ribosyl)imidazole + ATP + CO2 + H2O -> 5-Carboxyamino-1-(5-phospho-D-ribosyl)imidazole + ADP + 2 H+ + Phosphate  (cytosol)
   Genes: k141_21_517

8. Phosphoribosylaminoimidazole carboxymutase (AIRCrb)
   5-Carboxyamino-1-(5-phospho-D-ribosyl)imidazole -> 5-amino-1-(5-phospho-D-ribosyl)imidazole-4-carboxylate  (cytosol)
   Genes: k141_21_518

9. Anthranilate synthase (NH3) (ANSN)
   Chorismate + Ammonia -> Anthranilate + H2O + Pyruvate  (cytosol)
   Genes: k141_21_108 and k141_62_427

10. Pyruvate acetaldehydetransferase (decarboxylating) (ACLSa_1)
   2 H+ + Pyruvate + Thiamine diphosphate -> 2-(alpha-Hydroxyethyl)thiamine diphosphate + CO2  (cytosol)
   Genes: k141_62_227 and k141_62_228

11. 2-aceto-2-hydroxybutanoate synthase (ACHBS2)
   2-(alpha-Hydroxyethyl)thiamine diphosphate + 2-Oxobutanoate -> (S)-2-Aceto-2-hydroxybutanoate + H+ + Thiamine diphosphate  (cytosol)
   Genes: k141_62_227 and k141_62_228

12. PDC
   2-(alpha-Hydroxyethyl)thiamine diphosphate <-> Acetaldehyde + Thiamine diphosphate  (cytosol)

13. Acetolactate synthase (ACLSb_1)
   2-(alpha-Hydroxyethyl)thiamine diphosphate + Pyruvate -> (S)-2-Acetolactate + H+ + Thiamine diphosphate  (cytosol)
   Genes: k141_62_227 and k141_62_228

14. L-asparaginase (ASNN_1)
   L-Asparagine + H2O -> L-Aspartate + H+ + Ammonia  (cytosol)
   Genes: k141_49_210

15. CTP synthase (NH3) (CTPS1_2)
   ATP + Ammonia + UTP -> ADP + CTP + H+ + Phosphate  (cytosol)
   Genes: k141_21_295

16. Cysteine lyase (nadph) (CYSLY3)
   L-Cysteine + H+ + Nicotinamide adenine dinucleotide phosphate - reduced -> L-Alanine + Hydrogen sulfide + Nicotinamide adenine dinucleotide phosphate  (cytosol)
   Genes: k141_21_290
   MetaNetX MNXR97005

17. Diaminohydroxyphosphoribosylaminopyrimidine deaminase (DHPPDA_2)
   2 5 Diamino 6 hydroxy 4 5 phosphoribosylamino pyrimidine + H2O -> 5-Amino-6-(5'-phosphoribosylamino)uracil + Ammonia  (cytosol)
   Genes: k141_62_17

18. FGFT
   N2-Formyl-N1-(5-phospho-D-ribosyl)glycinamide + 2 H+ + 5,6,7,8-Tetrahydrofolate -> N1-(5-Phospho-D-ribosyl)glycinamide + H2O + 5,10-Methenyltetrahydrofolate  (cytosol)
   Genes: k141_21_501

19. Flavodoxin reductase (NADPH) (FLDR), EC 1.19.1.1
   Flavodoxin (oxidized) - obsolete + H+ + Nicotinamide adenine dinucleotide phosphate - reduced -> Flavodoxin (reduced) - obsolete + Nicotinamide adenine dinucleotide phosphate  (cytosol)
   KEGG R11485; MetaNetX MNXR99598

20. Aldose 1 epimerase (GALM)
   D-Galactose <-> Alpha D galactose  (cytosol)

21. Galactokinase (GALK2)
   Alpha D galactose + ATP -> ADP + Alpha-D-Galactose 1-phosphate + H+  (cytosol)
   Genes: k141_60_82

22. Glutamine synthetase (GLNS_1)
   ATP + L-Glutamate + Ammonia -> ADP + L-Glutamine + Phosphate  (cytosol)
   Genes: k141_21_39

23. Glutamyl tRNA synthetase (GLUTRS_2)
   ATP + L-Glutamate + TRNA (Glu) -> AMP + L-Glutamyl-tRNA(Glu) + Diphosphate  (cytosol)
   Genes: k141_62_268

24. Glycine oxidase (GOX)
   Glycine + H2O + O2 -> Glyoxylate + Hydrogen peroxide + H+ + Ammonia  (cytosol)
   Genes: k141_62_374

25. Glutaredoxin reductase (GRXR), EC 1.8.4.2
   Glutaredoxin (oxidized) + 2 Reduced glutathione -> Glutaredoxin (reduced) + Oxidized glutathione  (cytosol)
   MetaNetX MNXR100431

26. Carboxylic acid dissociation (H2CO3D2)
   H+ + Bicarbonate <-> Carbonic acid  (cytosol)
   Genes: none (spontaneous)
   MetaNetX MNXR138494

27. Histidinol dehydrogenase (HISTDa_1)
   L-Histidinol + Nicotinamide adenine dinucleotide -> 2 H+ + L-Histidinal + Nicotinamide adenine dinucleotide - reduced  (cytosol)
   Genes: k141_49_160

28. Histidinal dehydrogenase (HISTDb_1)
   H2O + L-Histidinal + Nicotinamide adenine dinucleotide -> H+ + L-Histidine + Nicotinamide adenine dinucleotide - reduced  (cytosol)
   Genes: k141_49_160

29. Hydroxymethylbilane synthase (HMBS_1)
   H2O + 4 Porphobilinogen -> 4 H+ + Hydroxymethylbilane + 4 Ammonia  (cytosol)

30. 2C-methyl-D-erythritol 2,4 cyclodiphosphate dehydratase (FRDX) (MECDPDH3_syn)
   2-C-methyl-D-erythritol 2,4-cyclodiphosphate + 2 Reduced ferredoxin + H+ -> 2 Oxidized ferredoxin + 1-hydroxy-2-methyl-2-(E)-butenyl 4-diphosphate + H2O  (cytosol)
   Genes: k141_49_195

31. NADH peroxidase (NADHPO), EC 1.11.1.1
   Hydrogen peroxide + H+ + Nicotinamide adenine dinucleotide - reduced -> 2 H2O + Nicotinamide adenine dinucleotide  (cytosol)
   Genes: k141_58_31 or (k141_58_30 and k141_58_31)
   Rhea 18509, 18510; KEGG R00090; MetaNetX MNXR101879

32. Prenyl transferase (PREN)
   Farnesyl diphosphate + 4 Isopentenyl diphosphate -> All-trans-Heptaprenyl diphosphate + 4 Diphosphate  (cytosol)
   Genes: k141_49_49

33. L-threonine deaminase (THRD_L_1)
   L-Threonine -> 2-Oxobutanoate + H+ + Ammonia  (cytosol)
   Genes: k141_34_4

34. Tryptophan synthase (TRPS3_1)
   C'-(3-Indolyl)-glycerol 3-phosphate -> Glyceraldehyde 3-phosphate + Indole  (cytosol)
   Genes: k141_21_109 and k141_21_110

35. Tryptophan synthase (TRPS2_1)
   Indole + L-Serine <-> H2O + L-Tryptophan  (cytosol)
   Genes: k141_21_109 and k141_21_110

36. Aromatic amino acid aminotransferase phenylalanine (araphe3)
   Indolepyruvate + L-Phenylalanine <-> Phenylpyruvate + L-Tryptophan  (cytosol)
   Genes: k141_58_19

37. Aromatic amino acid aminotransferase phenylalanine (araphe1)
   4-Methyl-2-oxopentanoate + L-Phenylalanine <-> L-Leucine + Phenylpyruvate  (cytosol)
   Genes: k141_58_19

38. Aromatic amino acid aminotransferase tryptophan (aratry1)
   4-Methyl-2-oxopentanoate + L-Tryptophan <-> Indolepyruvate + L-Leucine  (cytosol)
   Genes: k141_58_19

39. Aromatic amino acid aminotransferase tryptophan (aratry2)
   (S)-3-Methyl-2-oxopentanoate + L-Tryptophan <-> L-Isoleucine + Indolepyruvate  (cytosol)
   Genes: k141_58_19

40. Aromatic amino acid aminotransferase phenylalanine (araphe2)
   (S)-3-Methyl-2-oxopentanoate + L-Phenylalanine <-> L-Isoleucine + Phenylpyruvate  (cytosol)
   Genes: k141_58_19

41. Aromatic amino acid aminotransferase tyrosine (aratyr2)
   (S)-3-Methyl-2-oxopentanoate + L-Tyrosine <-> 3-(4-Hydroxyphenyl)pyruvate + L-Isoleucine  (cytosol)
   Genes: k141_58_19

42. Aromatic amino acid aminotransferase tyrosine (aratyr1)
   4-Methyl-2-oxopentanoate + L-Tyrosine <-> 3-(4-Hydroxyphenyl)pyruvate + L-Leucine  (cytosol)
   Genes: k141_58_19

43. Aromatic amino acid aminotransferase tyrosine (aratyr3)
   Phenylpyruvate + L-Tyrosine <-> 3-(4-Hydroxyphenyl)pyruvate + L-Phenylalanine  (cytosol)
   Genes: k141_58_19

44. Aromatic amino acid aminotransferase tyrosine (aratyr4)
   Indolepyruvate + L-Tyrosine <-> 3-(4-Hydroxyphenyl)pyruvate + L-Tryptophan  (cytosol)
   Genes: k141_58_19

45. L-phenylalanine oxidoreductase (decarboxylating) (PHEOR)
   O2 + L-Phenylalanine -> CO2 + H2O + 2 Phenylacetamide  (cytosol)

46. Amidase (AMID2_1)
   H2O + 2 Phenylacetamide -> H+ + Ammonia + Phenylacetic acid  (cytosol)
   Genes: k141_56_51